AGORA2 Helicobacter pylori SJM180: ROS detoxification
Organism: Helicobacter pylori SJM180
3 reactions and 7 genes.
Reactions are grouped by the subsystem they have in other AGORA2 strains.

1. Superoxide Dismutase, EC 1.15.1.1
   2 H+ + 2 superoxide => Hydrogen peroxide + O2  (cytoplasm)
   Genes: HPSJM_RS05055
   KEGG R00275; MetaNetX MNXR104498

2. hydrogen peroxide reductase (thioredoxin), EC 1.11.1.7
   Hydrogen peroxide + Reduced thioredoxin => 2 H2O + Oxidized thioredoxin  (cytoplasm)
   Genes: HPSJM_RS07160 or HPSJM_RS04025
   MetaNetX MNXR84323

3. Hydrogen-Peroxide:Hydrogen-Peroxide Oxidoreductase Ec:1.11.1.6
   2 Hydrogen peroxide => 2 H2O + O2  (cytoplasm)
   Genes: WP_000247349.1 or HPSJM_RS02320 or WP_000719576.1 or HPSJM_RS04260 or HPSJM_RS02320 or WP_000247349.1 or HPSJM_RS04260 or WP_000719576.1
   MetaNetX MNXR1045

Genes: HPSJM_RS05055, HPSJM_RS07160, HPSJM_RS04025, WP_000247349.1, HPSJM_RS02320, WP_000719576.1, HPSJM_RS04260